A KEGG organism pathway
Organism: Mannheimia haemolytica 89010807N lktA- (Prokaryotes > Bacteria > other Gammaproteobacteria > Mannheimia) (part 1 of 2)
Genes are placed on KEGG's reference pathway by orthology. The organism may not use every step.

Reaction sequence 1
Step 1: Pyruvate <=> (S)-2-Acetolactate. (S)-2-Acetolactate + CO2 <=> 2 Pyruvate (R00226, EC 2.2.1.6). Catalysed by acetolactate synthase I/II/III large subunit: VK67_07145, VK67_11070; acetolactate synthase I/III small subunit: ilvH (VK67_07150); acetolactate synthase II small subunit: VK67_11075.
Step 2: (S)-2-Acetolactate <=> 3-Hydroxy-3-methyl-2-oxobutanoic acid (R05071, EC 1.1.1.86). Catalysed by ketol-acid reductoisomerase: VK67_11975.
Step 3: 3-Hydroxy-3-methyl-2-oxobutanoic acid <=> (R)-2,3-Dihydroxy-3-methylbutanoate. (R)-2,3-Dihydroxy-3-methylbutanoate + NADP+ <=> 3-Hydroxy-3-methyl-2-oxobutanoic acid + NADPH + H+ (R04440, EC 1.1.1.86). Catalysed by ketol-acid reductoisomerase: VK67_11975.
Alternative to steps 2-3: (S)-2-Acetolactate => (R)-2,3-Dihydroxy-3-methylbutanoate. (R)-2,3-Dihydroxy-3-methylbutanoate + NADP+ <=> (S)-2-Acetolactate + NADPH + H+ (R04439, EC 1.1.1.86). Catalysed by ketol-acid reductoisomerase: VK67_11975.
Step 4: (R)-2,3-Dihydroxy-3-methylbutanoate <=> 3-Methyl-2-oxobutanoic acid. (R)-2,3-Dihydroxy-3-methylbutanoate <=> 3-Methyl-2-oxobutanoic acid + H2O (R04441, EC 4.2.1.9). Catalysed by dihydroxy-acid dehydratase: VK67_09895.
Step 5: 3-Methyl-2-oxobutanoic acid <=> L-Valine. L-Valine + 2-Oxoglutarate <=> 3-Methyl-2-oxobutanoic acid + L-Glutamate (R01214, EC 2.6.1.42). Catalysed by branched-chain amino acid aminotransferase: VK67_03670.
Step 6: New starting compound: 2-Oxobutanoate <=> (S)-2-Aceto-2-hydroxybutanoate. Pyruvate + 2-Oxobutanoate <=> (S)-2-Aceto-2-hydroxybutanoate + CO2 (R08648, EC 2.2.1.6). Catalysed by acetolactate synthase I/II/III large subunit: VK67_07145, VK67_11070; acetolactate synthase I/III small subunit: ilvH; acetolactate synthase II small subunit: VK67_11075.
Step 7: (S)-2-Aceto-2-hydroxybutanoate <=> (R)-3-Hydroxy-3-methyl-2-oxopentanoate (R05069, EC 1.1.1.86). Catalysed by ketol-acid reductoisomerase: VK67_11975.
Step 8: (R)-3-Hydroxy-3-methyl-2-oxopentanoate <=> (R)-2,3-Dihydroxy-3-methylpentanoate. (R)-2,3-Dihydroxy-3-methylpentanoate + NADP+ <=> (R)-3-Hydroxy-3-methyl-2-oxopentanoate + NADPH + H+ (R05068, EC 1.1.1.86). Catalysed by ketol-acid reductoisomerase: VK67_11975.
Step 9: (R)-2,3-Dihydroxy-3-methylpentanoate <=> (S)-3-Methyl-2-oxopentanoic acid. (R)-2,3-Dihydroxy-3-methylpentanoate <=> (S)-3-Methyl-2-oxopentanoic acid + H2O (R05070, EC 4.2.1.9). Catalysed by dihydroxy-acid dehydratase: VK67_09895.
Step 10: (S)-3-Methyl-2-oxopentanoic acid <=> L-Isoleucine. L-Isoleucine + 2-Oxoglutarate <=> (S)-3-Methyl-2-oxopentanoic acid + L-Glutamate (R02199, EC 2.6.1.42). Catalysed by branched-chain amino acid aminotransferase: VK67_03670.

Reaction sequence 2
Step 1: 5-Phospho-alpha-D-ribose 1-diphosphate <=> 1-(5-Phospho-D-ribosyl)-ATP. 1-(5-Phospho-D-ribosyl)-ATP + Diphosphate <=> ATP + 5-Phospho-alpha-D-ribose 1-diphosphate (R01071, EC 2.4.2.17). Catalysed by ATP phosphoribosyltransferase: hisG (VK67_11965).
Step 2: 1-(5-Phospho-D-ribosyl)-ATP <=> Phosphoribosyl-AMP. 1-(5-Phospho-D-ribosyl)-ATP + H2O <=> Phosphoribosyl-AMP + Diphosphate (R04035, EC 3.6.1.31). Catalysed by phosphoribosyl-AMP cyclohydrolase / phosphoribosyl-ATP pyrophosphohydrolase: VK67_02355.
Step 3: Phosphoribosyl-AMP <=> 5-(5-Phospho-D-ribosylaminoformimino)-1-(5-phosphoribosyl)-imidazole-4-carboxamide. Phosphoribosyl-AMP + H2O <=> 5-(5-Phospho-D-ribosylaminoformimino)-1-(5-phosphoribosyl)-imidazole-4-carboxamide (R04037, EC 3.5.4.19). Catalysed by phosphoribosyl-AMP cyclohydrolase / phosphoribosyl-ATP pyrophosphohydrolase: VK67_02355.
Step 4: 5-(5-Phospho-D-ribosylaminoformimino)-1-(5-phosphoribosyl)-imidazole-4-carboxamide <=> N-(5'-Phospho-D-1'-ribulosylformimino)-5-amino-1-(5''-phospho-D-ribosyl)-4-imidazolecarboxamide (R04640, EC 5.3.1.16). Catalysed by phosphoribosylformimino-5-aminoimidazole carboxamide ribotide isomerase: VK67_02340.
Step 5: N-(5'-Phospho-D-1'-ribulosylformimino)-5-amino-1-(5''-phospho-D-ribosyl)-4-imidazolecarboxamide <=> D-erythro-1-(Imidazol-4-yl)glycerol 3-phosphate. N-(5'-Phospho-D-1'-ribulosylformimino)-5-amino-1-(5''-phospho-D-ribosyl)-4-imidazolecarboxamide + L-Glutamine <=> D-erythro-1-(Imidazol-4-yl)glycerol 3-phosphate + 1-(5'-Phosphoribosyl)-5-amino-4-imidazolecarboxamide + L-Glutamate (R04558, EC 4.3.2.10). Catalysed by imidazole glycerol-phosphate synthase subunit HisF: VK67_02345; imidazole glycerol-phosphate synthase subunit HisH: VK67_02330.
Step 6: D-erythro-1-(Imidazol-4-yl)glycerol 3-phosphate <=> 3-(Imidazol-4-yl)-2-oxopropyl phosphate. D-erythro-1-(Imidazol-4-yl)glycerol 3-phosphate <=> 3-(Imidazol-4-yl)-2-oxopropyl phosphate + H2O (R03457, EC 4.2.1.19). Catalysed by imidazoleglycerol-phosphate dehydratase / histidinol-phosphatase: VK67_02315.
Step 7: 3-(Imidazol-4-yl)-2-oxopropyl phosphate <=> L-Histidinol phosphate. L-Histidinol phosphate + 2-Oxoglutarate <=> 3-(Imidazol-4-yl)-2-oxopropyl phosphate + L-Glutamate (R03243, EC 2.6.1.9). Catalysed by histidinol-phosphate aminotransferase: VK67_02310, VK67_07785.
Step 8: L-Histidinol phosphate <=> L-Histidinol. L-Histidinol phosphate + H2O <=> L-Histidinol + Orthophosphate (R03013, EC 3.1.3.15). Catalysed by imidazoleglycerol-phosphate dehydratase / histidinol-phosphatase: VK67_02315.
Step 9: L-Histidinol <=> L-Histidinal. L-Histidinol + NAD+ <=> L-Histidinal + NADH + H+ (R03012, EC 1.1.1.23). Catalysed by histidinol dehydrogenase: hisD (VK67_11960).
Step 10: L-Histidinal <=> L-Histidine. L-Histidinal + H2O + NAD+ <=> L-Histidine + NADH + H+ (R01163, EC 1.1.1.23). Catalysed by histidinol dehydrogenase: hisD.

Reaction sequence 3
Step 1: L-Glutamate <=> L-Glutamyl-tRNA(Glu). tRNA(Glu) + L-Glutamate + ATP <=> L-Glutamyl-tRNA(Glu) + Diphosphate + AMP (R05578, EC 6.1.1.17). Catalysed by glutamyl-tRNA synthetase: VK67_02500.
Step 2: L-Glutamyl-tRNA(Glu) <=> (S)-4-Amino-5-oxopentanoate. L-Glutamyl-tRNA(Glu) + NADPH + H+ <=> (S)-4-Amino-5-oxopentanoate + tRNA(Glu) + NADP+ (R04109, EC 1.2.1.70). Catalysed by glutamyl-tRNA reductase: hemA (VK67_09420).
Step 3: (S)-4-Amino-5-oxopentanoate <=> 5-Aminolevulinate. 5-Aminolevulinate <=> (S)-4-Amino-5-oxopentanoate (R02272, EC 5.4.3.8). Catalysed by glutamate-1-semialdehyde 2,1-aminomutase: VK67_01250.
Step 4: 5-Aminolevulinate <=> Porphobilinogen. 2 5-Aminolevulinate <=> Porphobilinogen + 2 H2O (R00036, EC 4.2.1.24). Catalysed by porphobilinogen synthase: VK67_01980.
Step 5: Porphobilinogen <=> Hydroxymethylbilane. 4 Porphobilinogen + H2O <=> Hydroxymethylbilane + 4 Ammonia (R00084, EC 2.5.1.61). Catalysed by hydroxymethylbilane synthase: VK67_04255.
Step 6: Hydroxymethylbilane <=> Uroporphyrinogen III. Hydroxymethylbilane <=> Uroporphyrinogen III + H2O (R03165, EC 4.2.1.75). Catalysed by uroporphyrinogen-III synthase: VK67_04260.
Step 7: Uroporphyrinogen III <=> Coproporphyrinogen III. Uroporphyrinogen III <=> Coproporphyrinogen III + 4 CO2 (R03197, EC 4.1.1.37). Catalysed by uroporphyrinogen decarboxylase: hemE (VK67_02650).
Step 8: Coproporphyrinogen III <=> Protoporphyrinogen IX. Coproporphyrinogen III + 2 S-Adenosyl-L-methionine <=> Protoporphyrinogen IX + 2 CO2 + 2 L-Methionine + 2 5'-Deoxyadenosine (R06895, EC 1.3.98.3). Catalysed by oxygen-independent coproporphyrinogen III oxidase: VK67_04955.
Step 9: Protoporphyrinogen IX <=> Protoporphyrin. Protoporphyrinogen IX + 3 Quinone <=> Protoporphyrin + 3 Hydroquinone (R09489, EC 1.3.5.3). Catalysed by menaquinone-dependent protoporphyrinogen oxidase: VK67_00685.
Step 10: Protoporphyrin <=> Heme. Protoporphyrin + Fe2+ <=> Heme + 2 H+ (R00310, EC 4.98.1.1). Catalysed by protoporphyrin/coproporphyrin ferrochelatase: hemH (VK67_11775).

Reaction sequence 4
Step 1: Chorismate <=> Isochorismate (R01717, EC 5.4.4.2). Catalysed by menaquinone-specific isochorismate synthase: VK67_03980.
Step 2: Isochorismate <=> 2-Succinyl-5-enolpyruvyl-6-hydroxy-3-cyclohexene-1-carboxylate. Isochorismate + 2-Oxoglutarate <=> 2-Succinyl-5-enolpyruvyl-6-hydroxy-3-cyclohexene-1-carboxylate + CO2 (R08165, EC 2.2.1.9). Catalysed by 2-succinyl-5-enolpyruvyl-6-hydroxy-3-cyclohexene-1-carboxylate synthase: VK67_12420.
Step 3: 2-Succinyl-5-enolpyruvyl-6-hydroxy-3-cyclohexene-1-carboxylate <=> (1R,6R)-6-Hydroxy-2-succinylcyclohexa-2,4-diene-1-carboxylate. 2-Succinyl-5-enolpyruvyl-6-hydroxy-3-cyclohexene-1-carboxylate <=> (1R,6R)-6-Hydroxy-2-succinylcyclohexa-2,4-diene-1-carboxylate + Pyruvate (R08166, EC 4.2.99.20). Catalysed by 2-succinyl-6-hydroxy-2,4-cyclohexadiene-1-carboxylate synthase: VK67_12425.
Step 4: (1R,6R)-6-Hydroxy-2-succinylcyclohexa-2,4-diene-1-carboxylate <=> 2-Succinylbenzoate. 2-Succinylbenzoate + H2O <=> (1R,6R)-6-Hydroxy-2-succinylcyclohexa-2,4-diene-1-carboxylate (R04031, EC 4.2.1.113). Catalysed by o-succinylbenzoate synthase: VK67_09760.
Step 5: 2-Succinylbenzoate <=> 2-Succinylbenzoyl-CoA. ATP + 2-Succinylbenzoate + CoA <=> AMP + Diphosphate + 2-Succinylbenzoyl-CoA (R04030, EC 6.2.1.26). Catalysed by o-succinylbenzoate---CoA ligase: VK67_08505.
Step 6: 2-Succinylbenzoyl-CoA <=> 1,4-Dihydroxy-2-naphthoyl-CoA. 2-Succinylbenzoyl-CoA <=> 1,4-Dihydroxy-2-naphthoyl-CoA + H2O (R07263, EC 4.1.3.36). Catalysed by naphthoate synthase: VK67_01925.
Step 7: 1,4-Dihydroxy-2-naphthoyl-CoA <=> 1,4-Dihydroxy-2-naphthoate. 1,4-Dihydroxy-2-naphthoyl-CoA + H2O <=> 1,4-Dihydroxy-2-naphthoate + CoA (R07262, EC 3.1.2.28). Catalysed by 1,4-dihydroxy-2-naphthoyl-CoA hydrolase: VK67_01020.
Step 8: 1,4-Dihydroxy-2-naphthoate + all-trans-Polyprenyl diphosphate <=> Demethylmenaquinol. all-trans-Polyprenyl diphosphate + 1,4-Dihydroxy-2-naphthoate <=> Demethylmenaquinol + Diphosphate + CO2 (R10757, EC 2.5.1.74). Catalysed by 1,4-dihydroxy-2-naphthoate polyprenyltransferase: VK67_11680.
Step 9: Demethylmenaquinol <=> Menaquinol. Demethylmenaquinol + S-Adenosyl-L-methionine <=> Menaquinol + S-Adenosyl-L-homocysteine (R09736, EC 2.1.1.163). Catalysed by demethylmenaquinone methyltransferase / 2-methoxy-6-polyprenyl-1,4-benzoquinol methylase: ubiE (VK67_01945).

Reaction sequence 5
Step 1: Chorismate <=> 4-Hydroxybenzoate. 4-Hydroxybenzoate + Pyruvate <=> Chorismate (R01302, EC 4.1.3.40). Catalysed by chorismate lyase: VK67_00435.
Step 2: 4-Hydroxybenzoate + all-trans-Polyprenyl diphosphate <=> 4-Hydroxy-3-polyprenylbenzoate. all-trans-Polyprenyl diphosphate + 4-Hydroxybenzoate <=> 4-Hydroxy-3-polyprenylbenzoate + Diphosphate (R05000, EC 2.5.1.39). Catalysed by 4-hydroxybenzoate polyprenyltransferase: ubiA (VK67_05150).
Step 3: 4-Hydroxy-3-polyprenylbenzoate <=> 2-Polyprenylphenol. 2-Polyprenylphenol + CO2 <=> 4-Hydroxy-3-polyprenylbenzoate (R04985, EC 4.1.1.98). Catalysed by 4-hydroxy-3-polyprenylbenzoate decarboxylase: VK67_02615; flavin prenyltransferase: VK67_07585.
Step 4: 2-Polyprenylphenol <=> 2-Polyprenyl-6-hydroxyphenol. 2-Polyprenylphenol + NADPH + H+ + Oxygen <=> 2-Polyprenyl-6-hydroxyphenol + NADP+ + H2O (R08768, EC 1.14.13.240). Catalysed by 2-polyprenylphenol 6-hydroxylase: VK67_03360.
Step 5: 2-Polyprenyl-6-hydroxyphenol <=> 2-Polyprenyl-6-methoxyphenol. 2-Polyprenyl-6-hydroxyphenol + S-Adenosyl-L-methionine <=> 2-Polyprenyl-6-methoxyphenol + S-Adenosyl-L-homocysteine (R08769, EC 2.1.1.222). Catalysed by 2-polyprenyl-6-hydroxyphenyl methylase / 3-demethylubiquinone-9 3-methyltransferase: VK67_10185.
Step 6: 2-Polyprenyl-6-methoxyphenol <=> 2-Methoxy-6-all-trans-polyprenyl-1,4-benzoquinol. 2-Polyprenyl-6-methoxyphenol + Oxygen <=> 2-Methoxy-6-all-trans-polyprenyl-1,4-benzoquinol + H2O (R12658, EC 1.14.13.-). Catalysed by 2-octaprenyl-6-methoxyphenol hydroxylase: VK67_09985.
Step 7: 2-Methoxy-6-all-trans-polyprenyl-1,4-benzoquinol <=> 5-Methoxy-2-methyl-3-(all-trans-polyprenyl)benzene-1,4-diol. S-Adenosyl-L-methionine + 2-Methoxy-6-all-trans-polyprenyl-1,4-benzoquinol <=> S-Adenosyl-L-homocysteine + 5-Methoxy-2-methyl-3-(all-trans-polyprenyl)benzene-1,4-diol (R09737, EC 2.1.1.201). Catalysed by demethylmenaquinone methyltransferase / 2-methoxy-6-polyprenyl-1,4-benzoquinol methylase: ubiE.
Step 8: 5-Methoxy-2-methyl-3-(all-trans-polyprenyl)benzene-1,4-diol <=> 3-Demethylubiquinol. 5-Methoxy-2-methyl-3-(all-trans-polyprenyl)benzene-1,4-diol + Reduced acceptor + Oxygen <=> 3-Demethylubiquinol + Acceptor + H2O (R12067, EC 1.14.99.60). Catalysed by 3-demethoxyubiquinol 3-hydroxylase: ubiF (VK67_12755).
Step 9: 3-Demethylubiquinol <=> Ubiquinol. S-Adenosyl-L-methionine + 3-Demethylubiquinol <=> S-Adenosyl-L-homocysteine + Ubiquinol (R12657, EC 2.1.1.64). Catalysed by 2-polyprenyl-6-hydroxyphenyl methylase / 3-demethylubiquinone-9 3-methyltransferase: VK67_10185.

Reaction sequence 6
Step 1: Phosphoenolpyruvate + D-Erythrose 4-phosphate <=> 2-Dehydro-3-deoxy-D-arabino-heptonate 7-phosphate. Phosphoenolpyruvate + D-Erythrose 4-phosphate + H2O <=> 2-Dehydro-3-deoxy-D-arabino-heptonate 7-phosphate + Orthophosphate (R01826, EC 2.5.1.54). Catalysed by 3-deoxy-7-phosphoheptulonate synthase: VK67_03640, VK67_07230.
Step 2: 2-Dehydro-3-deoxy-D-arabino-heptonate 7-phosphate <=> 3-Dehydroquinate. 2-Dehydro-3-deoxy-D-arabino-heptonate 7-phosphate <=> 3-Dehydroquinate + Orthophosphate (R03083, EC 4.2.3.4). Catalysed by 3-dehydroquinate synthase: VK67_03785.
Step 3: 3-Dehydroquinate <=> 3-Dehydroshikimate. 3-Dehydroquinate <=> 3-Dehydroshikimate + H2O (R03084, EC 4.2.1.10). Catalysed by 3-dehydroquinate dehydratase II: VK67_12785.
Step 4: 3-Dehydroshikimate <=> Shikimate. Shikimate + NADP+ <=> 3-Dehydroshikimate + NADPH + H+ (R02413, EC 1.1.1.25). Catalysed by shikimate dehydrogenase: VK67_03055.
Step 5: Shikimate <=> Shikimate 3-phosphate. ATP + Shikimate <=> ADP + Shikimate 3-phosphate (R02412, EC 2.7.1.71). Catalysed by shikimate kinase: aroK (VK67_03780).
Step 6: Shikimate 3-phosphate <=> 5-O-(1-Carboxyvinyl)-3-phosphoshikimate. Phosphoenolpyruvate + Shikimate 3-phosphate <=> Orthophosphate + 5-O-(1-Carboxyvinyl)-3-phosphoshikimate (R03460, EC 2.5.1.19). Catalysed by 3-phosphoshikimate 1-carboxyvinyltransferase: VK67_07780.
Step 7: 5-O-(1-Carboxyvinyl)-3-phosphoshikimate <=> Chorismate. 5-O-(1-Carboxyvinyl)-3-phosphoshikimate <=> Chorismate + Orthophosphate (R01714, EC 4.2.3.5). Catalysed by chorismate synthase: VK67_08515.

Reaction sequence 7
Step 1: Chorismate <=> Anthranilate. Chorismate + Ammonia <=> Anthranilate + Pyruvate + H2O (R00985, EC 4.1.3.27). Catalysed by anthranilate synthase component I: VK67_10455; anthranilate synthase component II: VK67_10460. Alternatively: Chorismate + L-Glutamine <=> Anthranilate + Pyruvate + L-Glutamate (R00986, EC 4.1.3.27). Catalysed by anthranilate synthase component I: VK67_10455; anthranilate synthase component II: VK67_10460.
Step 2: Anthranilate <=> N-(5-Phospho-D-ribosyl)anthranilate. N-(5-Phospho-D-ribosyl)anthranilate + Diphosphate <=> Anthranilate + 5-Phospho-alpha-D-ribose 1-diphosphate (R01073, EC 2.4.2.18). Catalysed by anthranilate phosphoribosyltransferase: VK67_10470.
Step 3: N-(5-Phospho-D-ribosyl)anthranilate <=> 1-(2-Carboxyphenylamino)-1-deoxy-D-ribulose 5-phosphate (R03509, EC 5.3.1.24). Catalysed by indole-3-glycerol phosphate synthase / phosphoribosylanthranilate isomerase: VK67_08730.
Step 4: 1-(2-Carboxyphenylamino)-1-deoxy-D-ribulose 5-phosphate <=> Indoleglycerol phosphate. 1-(2-Carboxyphenylamino)-1-deoxy-D-ribulose 5-phosphate <=> Indoleglycerol phosphate + CO2 + H2O (R03508, EC 4.1.1.48). Catalysed by indole-3-glycerol phosphate synthase / phosphoribosylanthranilate isomerase: VK67_08730.
Step 5: Indoleglycerol phosphate <=> L-Tryptophan. L-Serine + Indoleglycerol phosphate <=> L-Tryptophan + D-Glyceraldehyde 3-phosphate + H2O (R02722, EC 4.2.1.20). Catalysed by tryptophan synthase alpha chain: VK67_05585; tryptophan synthase beta chain: VK67_05580.

Reaction sequence 8
Step 1: L-Aspartate <=> 4-Phospho-L-aspartate. ATP + L-Aspartate <=> ADP + 4-Phospho-L-aspartate (R00480, EC 2.7.2.4). Catalysed by aspartate kinase: VK67_06770; bifunctional aspartokinase / homoserine dehydrogenase 1: thrA (VK67_03885).
Step 2: 4-Phospho-L-aspartate <=> L-Aspartate 4-semialdehyde. L-Aspartate 4-semialdehyde + Orthophosphate + NADP+ <=> 4-Phospho-L-aspartate + NADPH + H+ (R02291, EC 1.2.1.11). Catalysed by aspartate-semialdehyde dehydrogenase: VK67_08560.
Step 3: L-Aspartate 4-semialdehyde <=> L-Homoserine. L-Homoserine + NAD+ <=> L-Aspartate 4-semialdehyde + NADH + H+ (R01773, EC 1.1.1.3). Catalysed by bifunctional aspartokinase / homoserine dehydrogenase 1: thrA. Alternatively: L-Homoserine + NADP+ <=> L-Aspartate 4-semialdehyde + NADPH + H+ (R01775, EC 1.1.1.3). Catalysed by bifunctional aspartokinase / homoserine dehydrogenase 1: thrA.
Step 4: L-Homoserine <=> O-Phospho-L-homoserine. ATP + L-Homoserine <=> ADP + O-Phospho-L-homoserine (R01771, EC 2.7.1.39). Catalysed by homoserine kinase: VK67_03880.
Step 5: O-Phospho-L-homoserine <=> L-Threonine. O-Phospho-L-homoserine + H2O <=> L-Threonine + Orthophosphate (R01466, EC 4.2.3.1). Catalysed by threonine synthase: VK67_12005.

Reaction sequence 9
Step 1: 3-Methyl-2-oxobutanoic acid + Acetyl-CoA <=> alpha-Isopropylmalate. alpha-Isopropylmalate + CoA <=> Acetyl-CoA + 3-Methyl-2-oxobutanoic acid + H2O (R01213, EC 2.3.3.13). Catalysed by 2-isopropylmalate synthase: VK67_09480.
Step 2: alpha-Isopropylmalate <=> (2R,3S)-3-Isopropylmalate. alpha-Isopropylmalate <=> 2-Isopropylmaleate + H2O (R03968, EC 4.2.1.33). Catalysed by 3-isopropylmalate/(R)-2-methylmalate dehydratase large subunit: VK67_11280; 3-isopropylmalate/(R)-2-methylmalate dehydratase small subunit: leuD (VK67_11285). Then: (2R,3S)-3-Isopropylmalate <=> 2-Isopropylmaleate + H2O (R04001, EC 4.2.1.33). Catalysed by 3-isopropylmalate/(R)-2-methylmalate dehydratase large subunit: VK67_11280; 3-isopropylmalate/(R)-2-methylmalate dehydratase small subunit: leuD.
Step 3: (2R,3S)-3-Isopropylmalate => 4-Methyl-2-oxopentanoate. (2R,3S)-3-Isopropylmalate + NAD+ <=> (2S)-2-Isopropyl-3-oxosuccinate + NADH + H+ (R04426, EC 1.1.1.85). Catalysed by 3-isopropylmalate dehydrogenase: VK67_06165. Then: 4-Methyl-2-oxopentanoate + CO2 <=> (2S)-2-Isopropyl-3-oxosuccinate (R01652). Non-enzymatic.

Reaction sequence 10
Step 1: L-Serine <=> O-Acetyl-L-serine. L-Serine + Acetyl-CoA <=> O-Acetyl-L-serine + CoA (R00586, EC 2.3.1.30). Catalysed by serine O-acetyltransferase: VK67_02210.
Step 2: O-Acetyl-L-serine + Hydrogen sulfide <=> L-Cysteine. O-Acetyl-L-serine + Hydrogen sulfide <=> L-Cysteine + Acetate (R00897, EC 2.5.1.47). Catalysed by cysteine synthase: VK67_04170.

Reaction sequence 11 (genes listed for only part of it)
Step 1: GTP <=> 2,5-Diamino-6-(5-phospho-D-ribosylamino)pyrimidin-4(3H)-one. GTP + 4 H2O <=> Formate + 2,5-Diamino-6-(5-phospho-D-ribosylamino)pyrimidin-4(3H)-one + 2 Orthophosphate (R00425, EC 3.5.4.25). Catalysed by 3,4-dihydroxy 2-butanone 4-phosphate synthase / GTP cyclohydrolase II: VK67_09620.
Step 2: 2,5-Diamino-6-(5-phospho-D-ribosylamino)pyrimidin-4(3H)-one <=> 5-Amino-6-(5'-phosphoribosylamino)uracil. 2,5-Diamino-6-(5-phospho-D-ribosylamino)pyrimidin-4(3H)-one + H2O <=> 5-Amino-6-(5'-phosphoribosylamino)uracil + Ammonia (R03459, EC 3.5.4.26). Catalysed by diaminohydroxyphosphoribosylaminopyrimidine deaminase / 5-amino-6-(5-phosphoribosylamino)uracil reductase: VK67_09630.
Step 3: 5-Amino-6-(5'-phosphoribosylamino)uracil <=> 5-Amino-6-(5'-phospho-D-ribitylamino)uracil. 5-Amino-6-(5'-phospho-D-ribitylamino)uracil + NADP+ <=> 5-Amino-6-(5'-phosphoribosylamino)uracil + NADPH + H+ (R03458, EC 1.1.1.193). Catalysed by diaminohydroxyphosphoribosylaminopyrimidine deaminase / 5-amino-6-(5-phosphoribosylamino)uracil reductase: VK67_09630.
Step 4: 5-Amino-6-(5'-phospho-D-ribitylamino)uracil <=> 5-Amino-6-(1-D-ribitylamino)uracil. Reaction R07280. No gene is listed for this step.
Step 5: New starting compound: D-Ribulose 5-phosphate <=> L-3,4-Dihydroxybutan-2-one 4-phosphate. D-Ribulose 5-phosphate <=> L-3,4-Dihydroxybutan-2-one 4-phosphate + Formate (R07281, EC 4.1.99.12). Catalysed by 3,4-dihydroxy 2-butanone 4-phosphate synthase / GTP cyclohydrolase II: VK67_09620.
Step 6: 5-Amino-6-(1-D-ribitylamino)uracil + L-3,4-Dihydroxybutan-2-one 4-phosphate <=> 6,7-Dimethyl-8-(D-ribityl)lumazine. 5-Amino-6-(1-D-ribitylamino)uracil + L-3,4-Dihydroxybutan-2-one 4-phosphate <=> 6,7-Dimethyl-8-(D-ribityl)lumazine + 2 H2O + Orthophosphate (R04457, EC 2.5.1.78). Catalysed by 6,7-dimethyl-8-ribityllumazine synthase: VK67_09615.
Step 7: 6,7-Dimethyl-8-(D-ribityl)lumazine <=> Riboflavin. 2 6,7-Dimethyl-8-(D-ribityl)lumazine <=> Riboflavin + 5-Amino-6-(1-D-ribitylamino)uracil (R00066, EC 2.5.1.9). Catalysed by riboflavin synthase: VK67_09625.
Step 8: Riboflavin <=> FMN. ATP + Riboflavin <=> ADP + FMN (R00549, EC 2.7.1.26). Catalysed by riboflavin kinase / FMN adenylyltransferase: VK67_11615.
Step 9: FMN <=> FAD. ATP + FMN <=> Diphosphate + FAD (R00161, EC 2.7.7.2). Catalysed by riboflavin kinase / FMN adenylyltransferase: VK67_11615.

Reaction sequence 12 (genes listed for only part of it)
Step 1: D-Glyceraldehyde 3-phosphate + Pyruvate <=> 1-Deoxy-D-xylulose 5-phosphate. Pyruvate + D-Glyceraldehyde 3-phosphate <=> 1-Deoxy-D-xylulose 5-phosphate + CO2 (R05636, EC 2.2.1.7). Catalysed by 1-deoxy-D-xylulose-5-phosphate synthase: VK67_03180.
Step 2: 1-Deoxy-D-xylulose 5-phosphate <=> 2-C-Methyl-D-erythritol 4-phosphate. 2-C-Methyl-D-erythritol 4-phosphate + NADP+ <=> 1-Deoxy-D-xylulose 5-phosphate + NADPH + H+ (R05688, EC 1.1.1.267). Catalysed by 1-deoxy-D-xylulose-5-phosphate reductoisomerase: VK67_09410.
Step 3: 2-C-Methyl-D-erythritol 4-phosphate <=> 4-(Cytidine 5'-diphospho)-2-C-methyl-D-erythritol. 2-C-Methyl-D-erythritol 4-phosphate + CTP <=> 4-(Cytidine 5'-diphospho)-2-C-methyl-D-erythritol + Diphosphate (R05633, EC 2.7.7.60). Catalysed by 2-C-methyl-D-erythritol 4-phosphate cytidylyltransferase: VK67_08660.
Step 4: 4-(Cytidine 5'-diphospho)-2-C-methyl-D-erythritol <=> 2-Phospho-4-(cytidine 5'-diphospho)-2-C-methyl-D-erythritol. 4-(Cytidine 5'-diphospho)-2-C-methyl-D-erythritol + ATP <=> 2-Phospho-4-(cytidine 5'-diphospho)-2-C-methyl-D-erythritol + ADP (R05634, EC 2.7.1.148). Catalysed by 4-diphosphocytidyl-2-C-methyl-D-erythritol kinase: VK67_07860.
Step 5: 2-Phospho-4-(cytidine 5'-diphospho)-2-C-methyl-D-erythritol <=> 2-C-Methyl-D-erythritol 2,4-cyclodiphosphate. 2-Phospho-4-(cytidine 5'-diphospho)-2-C-methyl-D-erythritol <=> 2-C-Methyl-D-erythritol 2,4-cyclodiphosphate + CMP (R05637, EC 4.6.1.12). Catalysed by 2-C-methyl-D-erythritol 2,4-cyclodiphosphate synthase: ispF (VK67_08655).
Step 6: 2-C-Methyl-D-erythritol 2,4-cyclodiphosphate <=> 1-Hydroxy-2-methyl-2-butenyl 4-diphosphate. 2-C-Methyl-D-erythritol 2,4-cyclodiphosphate + 2 Reduced ferredoxin <=> 1-Hydroxy-2-methyl-2-butenyl 4-diphosphate + H2O + 2 Oxidized ferredoxin (R08689, EC 1.17.7.1). Catalysed by (E)-4-hydroxy-3-methylbut-2-enyl-diphosphate synthase: VK67_02915. Alternatively: 1-Hydroxy-2-methyl-2-butenyl 4-diphosphate + H2O + Oxidized flavodoxin <=> 2-C-Methyl-D-erythritol 2,4-cyclodiphosphate + Reduced flavodoxin (R10859, EC 1.17.7.3). Catalysed by (E)-4-hydroxy-3-methylbut-2-enyl-diphosphate synthase: VK67_02915.
Step 7: 1-Hydroxy-2-methyl-2-butenyl 4-diphosphate <=> Isopentenyl diphosphate. 1-Hydroxy-2-methyl-2-butenyl 4-diphosphate + 2 Reduced ferredoxin + 2 H+ <=> Isopentenyl diphosphate + 2 Oxidized ferredoxin + H2O (R05884, EC 1.17.7.4). Catalysed by 4-hydroxy-3-methylbut-2-en-1-yl diphosphate reductase: ispH (VK67_13150).
Step 8: Isopentenyl diphosphate <=> Dimethylallyl diphosphate. Reaction R01123. No gene is listed for this step.

Reaction sequence 13 (genes listed for only part of it)
Step 1: L-Aspartate <=> 4-Phospho-L-aspartate. Reaction R00480 (VK67_06770, thrA), as in step 1 of reaction sequence 8.
Step 2: 4-Phospho-L-aspartate <=> L-Aspartate 4-semialdehyde. Reaction R02291 (VK67_08560), as in step 2 of reaction sequence 8.
Step 3: L-Aspartate 4-semialdehyde <=> (2S,4S)-4-Hydroxy-2,3,4,5-tetrahydrodipicolinate. L-Aspartate 4-semialdehyde + Pyruvate <=> (2S,4S)-4-Hydroxy-2,3,4,5-tetrahydrodipicolinate + H2O (R10147, EC 4.3.3.7). Catalysed by 4-hydroxy-tetrahydrodipicolinate synthase: VK67_09805.
Step 4: (2S,4S)-4-Hydroxy-2,3,4,5-tetrahydrodipicolinate <=> 2,3,4,5-Tetrahydrodipicolinate. 2,3,4,5-Tetrahydrodipicolinate + NAD+ + H2O <=> (2S,4S)-4-Hydroxy-2,3,4,5-tetrahydrodipicolinate + NADH + H+ (R04198, EC 1.17.1.8). Catalysed by 4-hydroxy-tetrahydrodipicolinate reductase: VK67_07050. Alternatively: 2,3,4,5-Tetrahydrodipicolinate + NADP+ + H2O <=> (2S,4S)-4-Hydroxy-2,3,4,5-tetrahydrodipicolinate + NADPH + H+ (R04199, EC 1.17.1.8). Catalysed by 4-hydroxy-tetrahydrodipicolinate reductase: VK67_07050.
Step 5: 2,3,4,5-Tetrahydrodipicolinate <=> LL-2,6-Diaminoheptanedioate. Reaction R07613. No gene is listed for this step.
Step 6: LL-2,6-Diaminoheptanedioate <=> meso-2,6-Diaminoheptanedioate (R02735, EC 5.1.1.7). Catalysed by diaminopimelate epimerase: dapF (VK67_13430).
Step 7: meso-2,6-Diaminoheptanedioate <=> L-Lysine. meso-2,6-Diaminoheptanedioate <=> L-Lysine + CO2 (R00451, EC 4.1.1.20). Catalysed by diaminopimelate decarboxylase: VK67_00810.

Reaction sequence 14 (genes listed for only part of it)
Step 1: Ammonia <=> L-Glutamine. ATP + L-Glutamate + Ammonia <=> ADP + Orthophosphate + L-Glutamine (R00253, EC 6.3.1.2). Catalysed by glutamine synthetase: glnA (VK67_01280).
Step 2: L-Glutamine <=> Carbamoyl phosphate. 2 ATP + L-Glutamine + HCO3- + H2O <=> 2 ADP + Orthophosphate + L-Glutamate + Carbamoyl phosphate (R00575, EC 6.3.5.5). Catalysed by carbamoyl-phosphate synthase large subunit: carB (VK67_00175); carbamoyl-phosphate synthase small subunit: VK67_00170.
Step 3: Carbamoyl phosphate <=> L-Citrulline. Carbamoyl phosphate + L-Ornithine <=> Orthophosphate + L-Citrulline (R01398, EC 2.1.3.3). Catalysed by ornithine carbamoyltransferase: VK67_01905.
Step 4: L-Citrulline <=> N-(L-Arginino)succinate. ATP + L-Citrulline + L-Aspartate <=> AMP + Diphosphate + N-(L-Arginino)succinate (R01954, EC 6.3.4.5). Catalysed by argininosuccinate synthase: VK67_08375.
Step 5: N-(L-Arginino)succinate <=> L-Arginine. N-(L-Arginino)succinate <=> Fumarate + L-Arginine (R01086, EC 4.3.2.1). Catalysed by argininosuccinate lyase: VK67_02905.
Step 6: L-Arginine <=> CO2 + Ammonia. Reaction R13308. No gene is listed for this step.

Reaction sequence 15 (genes listed for only part of it)
Step 1: Acetyl-CoA + Oxaloacetate <=> Citrate. Citrate + CoA <=> Acetyl-CoA + H2O + Oxaloacetate (R00351, EC 2.3.3.1). Catalysed by citrate synthase: gltA (VK67_07005).
Step 2: Citrate <=> cis-Aconitate. Citrate <=> cis-Aconitate + H2O (R01325, EC 4.2.1.3). Catalysed by aconitate hydratase 2 / 2-methylisocitrate dehydratase: VK67_07015.
Step 3: cis-Aconitate <=> Isocitrate. Isocitrate <=> cis-Aconitate + H2O (R01900, EC 4.2.1.3). Catalysed by aconitate hydratase 2 / 2-methylisocitrate dehydratase: VK67_07015.
Step 4: Isocitrate <=> Glyoxylate. Reaction R00479. No gene is listed for this step.
Step 5: Acetyl-CoA + Glyoxylate => (S)-Malate. Reaction R00472 or R00473 then R10612. No gene is listed for this step.
Step 6: (S)-Malate <=> Oxaloacetate. (S)-Malate + NAD+ <=> Oxaloacetate + NADH + H+ (R00342, EC 1.1.1.37). Catalysed by malate dehydrogenase: VK67_03015.

Reaction sequence 16
Step 1: Chorismate <=> Prephenate (R01715, EC 5.4.99.5). Catalysed by chorismate mutase / prephenate dehydratase: pheA (VK67_10645); chorismate mutase / prephenate dehydrogenase: VK67_03645.
Step 2: Prephenate <=> Phenylpyruvate. Prephenate <=> Phenylpyruvate + H2O + CO2 (R01373, EC 4.2.1.51). Catalysed by chorismate mutase / prephenate dehydratase: pheA.
Step 3: Phenylpyruvate <=> L-Phenylalanine. L-Phenylalanine + 2-Oxoglutarate <=> Phenylpyruvate + L-Glutamate (R00694, EC 2.6.1.1, 2.6.1.9). Catalysed by aspartate aminotransferase: VK67_06935; histidinol-phosphate aminotransferase: VK67_02310, VK67_07785.

Reaction sequence 17 (genes listed for only part of it)
Step 1: D-Glucose 1-phosphate <=> ADP-glucose. ATP + D-Glucose 1-phosphate <=> Diphosphate + ADP-glucose (R00948, EC 2.7.7.27). Catalysed by glucose-1-phosphate adenylyltransferase: glgC (VK67_08600).
Step 2: ADP-glucose <=> Amylose. ADP-glucose + Amylose <=> ADP + Amylose (R02421, EC 2.4.1.21). Catalysed by starch synthase: glgA (VK67_08595).
Step 3: Amylose <=> Starch (R02110, EC 2.4.1.18). Catalysed by 1,4-alpha-glucan branching enzyme: VK67_08610.
Step 4: Starch <=> Maltodextrin. Reaction R11261. No gene is listed for this step.
Step 5: Maltodextrin <=> 1-alpha-D-[(1->4)-alpha-D-Glucosyl](n-1)-alpha-D-glucopyranoside. Reaction R01824. No gene is listed for this step.
Step 6: 1-alpha-D-[(1->4)-alpha-D-Glucosyl](n-1)-alpha-D-glucopyranoside <=> alpha,alpha-Trehalose. Reaction R11256. No gene is listed for this step.

Reaction sequence 18 (genes listed for only part of it)
Step 1: Dimethylallyl diphosphate + Isopentenyl diphosphate <=> Geranyl diphosphate. Dimethylallyl diphosphate + Isopentenyl diphosphate <=> Diphosphate + Geranyl diphosphate (R01658, EC 2.5.1.1). Catalysed by farnesyl diphosphate synthase: VK67_08425.
Step 2: Geranyl diphosphate + Isopentenyl diphosphate <=> trans,trans-Farnesyl diphosphate. Geranyl diphosphate + Isopentenyl diphosphate <=> Diphosphate + trans,trans-Farnesyl diphosphate (R02003, EC 2.5.1.10). Catalysed by farnesyl diphosphate synthase: VK67_08425.
Step 3: trans,trans-Farnesyl diphosphate + Isopentenyl diphosphate <=> Geranylgeranyl diphosphate. Reaction R02061. No gene is listed for this step.

Further reactions
trans-Anhydromevalonate 5-phosphate <=> Isopentenyl phosphate. trans-Anhydromevalonate 5-phosphate <=> Isopentenyl phosphate + CO2 (R12895, EC 4.1.1.126). Catalysed by flavin prenyltransferase: VK67_07585.
(5S,6S)-6-Amino-5-hydroxycyclohexa-1,3-diene-1-carboxylate <=> (1R,6S)-6-Amino-5-oxocyclohex-2-ene-1-carboxylate (R09707, EC 5.3.3.17). Catalysed by trans-2,3-dihydro-3-hydroxyanthranilate isomerase: VK67_01900.
2-Phosphoglycolate <=> Glycolate. 2-Phosphoglycolate + H2O <=> Glycolate + Orthophosphate (R01334, EC 3.1.3.18). Catalysed by phosphoglycolate phosphatase: VK67_01590.
Hydrogen peroxide <=> Oxygen. 2 Hydrogen peroxide <=> Oxygen + 2 H2O (R00009, EC 1.11.1.6). Catalysed by catalase: VK67_01740.
Glycine <=> L-Serine. 5,10-Methylenetetrahydrofolate + Glycine + H2O <=> Tetrahydrofolate + L-Serine (R00945, EC 2.1.2.1). Catalysed by glycine hydroxymethyltransferase: glyA (VK67_03215).
Hydroxypyruvate <=> D-Glycerate. D-Glycerate + NAD+ <=> Hydroxypyruvate + NADH + H+ (R01388, EC 1.1.1.29). Catalysed by glycerate dehydrogenase: VK67_03130.
Glycine <=> Ammonia. Glycine + Tetrahydrofolate + NAD+ <=> 5,10-Methylenetetrahydrofolate + Ammonia + CO2 + NADH + H+ (R01221, EC 1.4.1.27). Catalysed by dihydrolipoyl dehydrogenase: VK67_07835.
D-Mannose 6-phosphate <=> D-Mannose 1-phosphate (R01818, EC 5.4.2.8). Catalysed by phosphomannomutase: VK67_00380.
Uroporphyrinogen III <=> Precorrin 2. 2 S-Adenosyl-L-methionine + Uroporphyrinogen III <=> 2 S-Adenosyl-L-homocysteine + Precorrin 2 (R03194, EC 2.1.1.107). Catalysed by uroporphyrin-III C-methyltransferase: VK67_04265.

This pathway is Biosynthesis of secondary metabolites - Mannheimia haemolytica 89010807N lktA-.
KEGG pathway mhay01110
Class: Pathway map
